Pathway: Metabolic pathways - Pseudoalteromonas sp. SM9913 (part 2 of 8)
KEGG pathway psm01100
Organism: Pseudoalteromonas sp. SM9913 (Prokaryotes > Bacteria > other Gammaproteobacteria > Pseudoalteromonas)
Derived from the reference map by orthology, which does not show that the pathway is active here.

Valine/isoleucine biosynthesis, pyruvate => valine / 2-oxobutanoate => isoleucine (module M00019, complete in this genome)
6) New starting compound: 2-Oxobutanoate <=> (S)-2-Aceto-2-hydroxybutanoate. Pyruvate + 2-Oxobutanoate <=> (S)-2-Aceto-2-hydroxybutanoate + CO2 (R08648, EC 2.2.1.6). Catalysed by acetolactate synthase I/II/III large subunit: ilvG, ilvI; acetolactate synthase I/III small subunit: ilvH; acetolactate synthase II small subunit: ilvM.
7) (S)-2-Aceto-2-hydroxybutanoate <=> (R)-3-Hydroxy-3-methyl-2-oxopentanoate (R05069, EC 1.1.1.86). Catalysed by ketol-acid reductoisomerase: ilvC.
8) (R)-3-Hydroxy-3-methyl-2-oxopentanoate => (R)-2,3-Dihydroxy-3-methylpentanoate. (R)-2,3-Dihydroxy-3-methylpentanoate + NADP+ <=> (R)-3-Hydroxy-3-methyl-2-oxopentanoate + NADPH + H+ (R05068, EC 1.1.1.86). Catalysed by ketol-acid reductoisomerase: ilvC.
9) (R)-2,3-Dihydroxy-3-methylpentanoate <=> (S)-3-Methyl-2-oxopentanoic acid. (R)-2,3-Dihydroxy-3-methylpentanoate <=> (S)-3-Methyl-2-oxopentanoic acid + H2O (R05070, EC 4.2.1.9). Catalysed by dihydroxy-acid dehydratase: ilvD.
10) (S)-3-Methyl-2-oxopentanoic acid <=> L-Isoleucine. L-Isoleucine + 2-Oxoglutarate <=> (S)-3-Methyl-2-oxopentanoic acid + L-Glutamate (R02199, EC 2.6.1.42). Catalysed by branched-chain amino acid aminotransferase: ilvE.

De novo purine biosynthesis, PRPP + glutamine => IMP (module M00048, complete in this genome)
1) 5-Phospho-alpha-D-ribose 1-diphosphate + L-Glutamine <=> 5-Phosphoribosylamine. 5-Phosphoribosylamine + Diphosphate + L-Glutamate <=> L-Glutamine + 5-Phospho-alpha-D-ribose 1-diphosphate + H2O (R01072, EC 2.4.2.14). Catalysed by amidophosphoribosyltransferase: purF (PSM_A2136).
2) 5-Phosphoribosylamine <=> 5'-Phosphoribosylglycinamide. ATP + 5-Phosphoribosylamine + Glycine <=> ADP + Orthophosphate + 5'-Phosphoribosylglycinamide (R04144, EC 6.3.4.13). Catalysed by phosphoribosylamine---glycine ligase: purD (PSM_A2747).
3) 5'-Phosphoribosylglycinamide <=> 5'-Phosphoribosyl-N-formylglycinamide. 10-Formyltetrahydrofolate + 5'-Phosphoribosylglycinamide <=> Tetrahydrofolate + 5'-Phosphoribosyl-N-formylglycinamide (R04325, EC 2.1.2.2). Catalysed by phosphoribosylglycinamide formyltransferase 1: purN (PSM_A1104).
4) 5'-Phosphoribosyl-N-formylglycinamide <=> 2-(Formamido)-N1-(5'-phosphoribosyl)acetamidine. ATP + 5'-Phosphoribosyl-N-formylglycinamide + L-Glutamine + H2O <=> ADP + Orthophosphate + 2-(Formamido)-N1-(5'-phosphoribosyl)acetamidine + L-Glutamate (R04463, EC 6.3.5.3). Catalysed by phosphoribosylformylglycinamidine synthase: purL (PSM_A0756).
5) 2-(Formamido)-N1-(5'-phosphoribosyl)acetamidine <=> Aminoimidazole ribotide. ATP + 2-(Formamido)-N1-(5'-phosphoribosyl)acetamidine <=> ADP + Orthophosphate + Aminoimidazole ribotide (R04208, EC 6.3.3.1). Catalysed by phosphoribosylformylglycinamidine cyclo-ligase: purM (PSM_A1105).
6) Aminoimidazole ribotide <=> 5-Carboxyamino-1-(5-phospho-D-ribosyl)imidazole. ATP + Aminoimidazole ribotide + HCO3- <=> ADP + Orthophosphate + 5-Carboxyamino-1-(5-phospho-D-ribosyl)imidazole (R07404, EC 6.3.4.18). Catalysed by 5-(carboxyamino)imidazole ribonucleotide synthase: purK (PSM_A1547).
7) 5-Carboxyamino-1-(5-phospho-D-ribosyl)imidazole <=> 1-(5-Phospho-D-ribosyl)-5-amino-4-imidazolecarboxylate (R07405, EC 5.4.99.18). Catalysed by 5-(carboxyamino)imidazole ribonucleotide mutase: purE (PSM_A1548).
8) 1-(5-Phospho-D-ribosyl)-5-amino-4-imidazolecarboxylate <=> 1-(5'-Phosphoribosyl)-5-amino-4-(N-succinocarboxamide)-imidazole. ATP + 1-(5-Phospho-D-ribosyl)-5-amino-4-imidazolecarboxylate + L-Aspartate <=> ADP + Orthophosphate + 1-(5'-Phosphoribosyl)-5-amino-4-(N-succinocarboxamide)-imidazole (R04591, EC 6.3.2.6). Catalysed by phosphoribosylaminoimidazole-succinocarboxamide synthase: PSM_A0345.
9) 1-(5'-Phosphoribosyl)-5-amino-4-(N-succinocarboxamide)-imidazole <=> 1-(5'-Phosphoribosyl)-5-amino-4-imidazolecarboxamide. 1-(5'-Phosphoribosyl)-5-amino-4-(N-succinocarboxamide)-imidazole <=> Fumarate + 1-(5'-Phosphoribosyl)-5-amino-4-imidazolecarboxamide (R04559, EC 4.3.2.2). Catalysed by adenylosuccinate lyase: purB (PSM_A1664).
10) 1-(5'-Phosphoribosyl)-5-amino-4-imidazolecarboxamide <=> 1-(5'-Phosphoribosyl)-5-formamido-4-imidazolecarboxamide. 10-Formyltetrahydrofolate + 1-(5'-Phosphoribosyl)-5-amino-4-imidazolecarboxamide <=> Tetrahydrofolate + 1-(5'-Phosphoribosyl)-5-formamido-4-imidazolecarboxamide (R04560, EC 2.1.2.3). Catalysed by phosphoribosylaminoimidazolecarboxamide formyltransferase / IMP cyclohydrolase: purH (PSM_A2745).
11) 1-(5'-Phosphoribosyl)-5-formamido-4-imidazolecarboxamide <=> IMP. IMP + H2O <=> 1-(5'-Phosphoribosyl)-5-formamido-4-imidazolecarboxamide (R01127, EC 3.5.4.10). Catalysed by phosphoribosylaminoimidazolecarboxamide formyltransferase / IMP cyclohydrolase: purH.

Heme biosynthesis, plants and bacteria, glutamate => heme (module M00121, complete in this genome)
1) L-Glutamate <=> L-Glutamyl-tRNA(Glu). tRNA(Glu) + L-Glutamate + ATP <=> L-Glutamyl-tRNA(Glu) + Diphosphate + AMP (R05578, EC 6.1.1.17). Catalysed by glutamyl-tRNA synthetase: gltX (PSM_A2426).
2) L-Glutamyl-tRNA(Glu) <=> (S)-4-Amino-5-oxopentanoate. L-Glutamyl-tRNA(Glu) + NADPH + H+ <=> (S)-4-Amino-5-oxopentanoate + tRNA(Glu) + NADP+ (R04109, EC 1.2.1.70). Catalysed by glutamyl-tRNA reductase: hemA (PSM_A1971).
3) (S)-4-Amino-5-oxopentanoate <=> 5-Aminolevulinate. 5-Aminolevulinate <=> (S)-4-Amino-5-oxopentanoate (R02272, EC 5.4.3.8). Catalysed by glutamate-1-semialdehyde 2,1-aminomutase: hemL (PSM_A0831), PSM_A2268.
4) 5-Aminolevulinate <=> Porphobilinogen. 2 5-Aminolevulinate <=> Porphobilinogen + 2 H2O (R00036, EC 4.2.1.24). Catalysed by porphobilinogen synthase: hemB (PSM_A3039).
5) Porphobilinogen <=> Hydroxymethylbilane. 4 Porphobilinogen + H2O <=> Hydroxymethylbilane + 4 Ammonia (R00084, EC 2.5.1.61). Catalysed by hydroxymethylbilane synthase: hemC (PSM_A0103).
6) Hydroxymethylbilane <=> Uroporphyrinogen III. Hydroxymethylbilane <=> Uroporphyrinogen III + H2O (R03165, EC 4.2.1.75). Catalysed by uroporphyrinogen III methyltransferase / synthase: PSM_A0104.
7) Uroporphyrinogen III <=> Coproporphyrinogen III. Uroporphyrinogen III <=> Coproporphyrinogen III + 4 CO2 (R03197, EC 4.1.1.37). Catalysed by uroporphyrinogen decarboxylase: hemE (PSM_A2991).
8) Coproporphyrinogen III <=> Protoporphyrinogen IX. Coproporphyrinogen III + Oxygen <=> Protoporphyrinogen IX + 2 CO2 + 2 H2O (R03220, EC 1.3.3.3). Catalysed by coproporphyrinogen III oxidase: hemF (PSM_A0033). Alternatively: Coproporphyrinogen III + 2 S-Adenosyl-L-methionine <=> Protoporphyrinogen IX + 2 CO2 + 2 L-Methionine + 2 5'-Deoxyadenosine (R06895, EC 1.3.98.3). Catalysed by oxygen-independent coproporphyrinogen III oxidase: hemN (PSM_A0276).
9) Protoporphyrinogen IX <=> Protoporphyrin. Protoporphyrinogen IX + 3 Acceptor <=> Protoporphyrin + 3 Reduced acceptor (R12605, EC 1.3.99.-). Catalysed by protoporphyrinogen IX oxidase: PSM_A0833.
10) Protoporphyrin <=> Heme. Protoporphyrin + Fe2+ <=> Heme + 2 H+ (R00310, EC 4.98.1.1). Catalysed by protoporphyrin/coproporphyrin ferrochelatase: PSM_B0117.

Histidine biosynthesis, PRPP => histidine (module M00026, complete in this genome)
1) 5-Phospho-alpha-D-ribose 1-diphosphate <=> 1-(5-Phospho-D-ribosyl)-ATP. 1-(5-Phospho-D-ribosyl)-ATP + Diphosphate <=> ATP + 5-Phospho-alpha-D-ribose 1-diphosphate (R01071, EC 2.4.2.17). Catalysed by ATP phosphoribosyltransferase: hisG (PSM_B0573).
2) 1-(5-Phospho-D-ribosyl)-ATP <=> Phosphoribosyl-AMP. 1-(5-Phospho-D-ribosyl)-ATP + H2O <=> Phosphoribosyl-AMP + Diphosphate (R04035, EC 3.6.1.31). Catalysed by phosphoribosyl-AMP cyclohydrolase / phosphoribosyl-ATP pyrophosphohydrolase: hisI (PSM_B0560).
3) Phosphoribosyl-AMP <=> 5-(5-Phospho-D-ribosylaminoformimino)-1-(5-phosphoribosyl)-imidazole-4-carboxamide. Phosphoribosyl-AMP + H2O <=> 5-(5-Phospho-D-ribosylaminoformimino)-1-(5-phosphoribosyl)-imidazole-4-carboxamide (R04037, EC 3.5.4.19). Catalysed by phosphoribosyl-AMP cyclohydrolase / phosphoribosyl-ATP pyrophosphohydrolase: hisI.
4) 5-(5-Phospho-D-ribosylaminoformimino)-1-(5-phosphoribosyl)-imidazole-4-carboxamide <=> N-(5'-Phospho-D-1'-ribulosylformimino)-5-amino-1-(5''-phospho-D-ribosyl)-4-imidazolecarboxamide (R04640, EC 5.3.1.16). Catalysed by phosphoribosylformimino-5-aminoimidazole carboxamide ribotide isomerase: hisA (PSM_B0568).
5) N-(5'-Phospho-D-1'-ribulosylformimino)-5-amino-1-(5''-phospho-D-ribosyl)-4-imidazolecarboxamide <=> D-erythro-1-(Imidazol-4-yl)glycerol 3-phosphate. N-(5'-Phospho-D-1'-ribulosylformimino)-5-amino-1-(5''-phospho-D-ribosyl)-4-imidazolecarboxamide + L-Glutamine <=> D-erythro-1-(Imidazol-4-yl)glycerol 3-phosphate + 1-(5'-Phosphoribosyl)-5-amino-4-imidazolecarboxamide + L-Glutamate (R04558, EC 4.3.2.10). Catalysed by imidazole glycerol-phosphate synthase subunit HisF: hisF (PSM_B0561); imidazole glycerol-phosphate synthase subunit HisH: hisH (PSM_B0569).
6) D-erythro-1-(Imidazol-4-yl)glycerol 3-phosphate <=> 3-(Imidazol-4-yl)-2-oxopropyl phosphate. D-erythro-1-(Imidazol-4-yl)glycerol 3-phosphate <=> 3-(Imidazol-4-yl)-2-oxopropyl phosphate + H2O (R03457, EC 4.2.1.19). Catalysed by imidazoleglycerol-phosphate dehydratase / histidinol-phosphatase: hisB (PSM_B0570).
7) 3-(Imidazol-4-yl)-2-oxopropyl phosphate <=> L-Histidinol phosphate. L-Histidinol phosphate + 2-Oxoglutarate <=> 3-(Imidazol-4-yl)-2-oxopropyl phosphate + L-Glutamate (R03243, EC 2.6.1.9). Catalysed by histidinol-phosphate aminotransferase: hisC (PSM_B0571).
8) L-Histidinol phosphate <=> L-Histidinol. L-Histidinol phosphate + H2O <=> L-Histidinol + Orthophosphate (R03013, EC 3.1.3.15). Catalysed by imidazoleglycerol-phosphate dehydratase / histidinol-phosphatase: hisB.
9) L-Histidinol <=> L-Histidinal. L-Histidinol + NAD+ <=> L-Histidinal + NADH + H+ (R03012, EC 1.1.1.23). Catalysed by histidinol dehydrogenase: hisD (PSM_B0572).
10) L-Histidinal <=> L-Histidine. L-Histidinal + H2O + NAD+ <=> L-Histidine + NADH + H+ (R01163, EC 1.1.1.23). Catalysed by histidinol dehydrogenase: hisD.

Glycolysis (Embden-Meyerhof pathway), glucose => pyruvate (module M00001, complete in this genome)
1) alpha-D-Glucose <=> alpha-D-Glucose 6-phosphate. ATP + alpha-D-Glucose <=> ADP + alpha-D-Glucose 6-phosphate (R01786, EC 2.7.1.2). Catalysed by glucokinase: PSM_A1392.
2) alpha-D-Glucose 6-phosphate <=> D-Fructose 6-phosphate. Reaction R13199 (pgi), as in step 9 of module M00004.
3) D-Fructose 6-phosphate <=> D-Fructose 1,6-bisphosphate. ATP + D-Fructose 6-phosphate <=> ADP + D-Fructose 1,6-bisphosphate (R00756, EC 2.7.1.11). Catalysed by 6-phosphofructokinase 1: PSM_A1533.
4) D-Fructose 1,6-bisphosphate <=> Glycerone phosphate + D-Glyceraldehyde 3-phosphate (R01068, EC 4.1.2.13). Catalysed by fructose-bisphosphate aldolase, class II: fbaA (PSM_A2465).
5) Glycerone phosphate <=> D-Glyceraldehyde 3-phosphate. D-Glyceraldehyde 3-phosphate <=> Glycerone phosphate (R01015, EC 5.3.1.1). Catalysed by triosephosphate isomerase (TIM): tpiA (PSM_A2172).
6) D-Glyceraldehyde 3-phosphate <=> 3-Phospho-D-glyceroyl phosphate. D-Glyceraldehyde 3-phosphate + Orthophosphate + NAD+ <=> 3-Phospho-D-glyceroyl phosphate + NADH + H+ (R01061, EC 1.2.1.12). Catalysed by glyceraldehyde 3-phosphate dehydrogenase (phosphorylating): gapA (PSM_A1145), PSM_A1396.
7) 3-Phospho-D-glyceroyl phosphate <=> 3-Phospho-D-glycerate. ATP + 3-Phospho-D-glycerate <=> ADP + 3-Phospho-D-glyceroyl phosphate (R01512, EC 2.7.2.3). Catalysed by phosphoglycerate kinase: pgk (PSM_A2466).
8) 3-Phospho-D-glycerate <=> 2-Phospho-D-glycerate. 2-Phospho-D-glycerate <=> 3-Phospho-D-glycerate (R01518, EC 5.4.2.11, 5.4.2.12). Catalysed by 2,3-bisphosphoglycerate-dependent phosphoglycerate mutase: PSM_A2178; 2,3-bisphosphoglycerate-independent phosphoglycerate mutase: gpmM (PSM_A2726).
9) 2-Phospho-D-glycerate <=> Phosphoenolpyruvate. 2-Phospho-D-glycerate <=> Phosphoenolpyruvate + H2O (R00658, EC 4.2.1.11). Catalysed by enolase 1/2/3: eno (PSM_A2326).
10) Phosphoenolpyruvate <=> Pyruvate. ATP + Pyruvate <=> ADP + Phosphoenolpyruvate (R00200, EC 2.7.1.40). Catalysed by pyruvate kinase: pykA (PSM_A1444).

Lysine biosynthesis, succinyl-DAP pathway, aspartate => lysine (module M00016, complete in this genome)
1) L-Aspartate <=> 4-Phospho-L-aspartate. ATP + L-Aspartate <=> ADP + 4-Phospho-L-aspartate (R00480, EC 2.7.2.4). Catalysed by aspartate kinase: lysC (PSM_A0580), lysC (PSM_A1765); bifunctional aspartokinase / homoserine dehydrogenase 1: thrA (PSM_A0697); bifunctional aspartokinase / homoserine dehydrogenase 2: PSM_A0303.
2) 4-Phospho-L-aspartate <=> L-Aspartate 4-semialdehyde. L-Aspartate 4-semialdehyde + Orthophosphate + NADP+ <=> 4-Phospho-L-aspartate + NADPH + H+ (R02291, EC 1.2.1.11). Catalysed by aspartate-semialdehyde dehydrogenase: asd (PSM_A2143), asd (PSM_B0611).
3) L-Aspartate 4-semialdehyde <=> (2S,4S)-4-Hydroxy-2,3,4,5-tetrahydrodipicolinate. L-Aspartate 4-semialdehyde + Pyruvate <=> (2S,4S)-4-Hydroxy-2,3,4,5-tetrahydrodipicolinate + H2O (R10147, EC 4.3.3.7). Catalysed by 4-hydroxy-tetrahydrodipicolinate synthase: dapA (PSM_A0197), PSM_B0482.
4) (2S,4S)-4-Hydroxy-2,3,4,5-tetrahydrodipicolinate <=> 2,3,4,5-Tetrahydrodipicolinate. 2,3,4,5-Tetrahydrodipicolinate + NAD+ + H2O <=> (2S,4S)-4-Hydroxy-2,3,4,5-tetrahydrodipicolinate + NADH + H+ (R04198, EC 1.17.1.8). Catalysed by 4-hydroxy-tetrahydrodipicolinate reductase: dapB (PSM_A1789). Alternatively: 2,3,4,5-Tetrahydrodipicolinate + NADP+ + H2O <=> (2S,4S)-4-Hydroxy-2,3,4,5-tetrahydrodipicolinate + NADPH + H+ (R04199, EC 1.17.1.8). Catalysed by 4-hydroxy-tetrahydrodipicolinate reductase: dapB.
5) 2,3,4,5-Tetrahydrodipicolinate <=> N-Succinyl-2-L-amino-6-oxoheptanedioate. Succinyl-CoA + 2,3,4,5-Tetrahydrodipicolinate + H2O <=> CoA + N-Succinyl-2-L-amino-6-oxoheptanedioate (R04365, EC 2.3.1.117). Catalysed by 2,3,4,5-tetrahydropyridine-2,6-dicarboxylate N-succinyltransferase: dapD (PSM_A0196), dapD (PSM_A2103).
6) N-Succinyl-2-L-amino-6-oxoheptanedioate <=> N-Succinyl-LL-2,6-diaminoheptanedioate. N-Succinyl-LL-2,6-diaminoheptanedioate + 2-Oxoglutarate <=> N-Succinyl-2-L-amino-6-oxoheptanedioate + L-Glutamate (R04475, EC 2.6.1.17). Catalysed by acetylornithine/N-succinyldiaminopimelate aminotransferase: argD (PSM_A0212), argD (PSM_B0502).
7) N-Succinyl-LL-2,6-diaminoheptanedioate <=> LL-2,6-Diaminoheptanedioate. N-Succinyl-LL-2,6-diaminoheptanedioate + H2O <=> Succinate + LL-2,6-Diaminoheptanedioate (R02734, EC 3.5.1.18). Catalysed by succinyl-diaminopimelate desuccinylase: PSM_A0978, dapE (PSM_A1354).
8) LL-2,6-Diaminoheptanedioate <=> meso-2,6-Diaminoheptanedioate (R02735, EC 5.1.1.7). Catalysed by diaminopimelate epimerase: dapF (PSM_A0097).
9) meso-2,6-Diaminoheptanedioate <=> L-Lysine. meso-2,6-Diaminoheptanedioate <=> L-Lysine + CO2 (R00451, EC 4.1.1.20). Catalysed by diaminopimelate decarboxylase: lysA (PSM_A0098), dcdA (PSM_A0195).

Methionine biosynthesis, aspartate => homoserine => methionine (module M00017, complete in this genome)
1) L-Aspartate <=> 4-Phospho-L-aspartate. Reaction R00480 (lysC, thrA, PSM_A0303), as in step 1 of module M00016.
2) 4-Phospho-L-aspartate <=> L-Aspartate 4-semialdehyde. Reaction R02291 (asd), as in step 2 of module M00016.
3) L-Aspartate 4-semialdehyde <=> L-Homoserine. L-Homoserine + NAD+ <=> L-Aspartate 4-semialdehyde + NADH + H+ (R01773, EC 1.1.1.3). Catalysed by bifunctional aspartokinase / homoserine dehydrogenase 1: thrA; bifunctional aspartokinase / homoserine dehydrogenase 2: PSM_A0303. Alternatively: L-Homoserine + NADP+ <=> L-Aspartate 4-semialdehyde + NADPH + H+ (R01775, EC 1.1.1.3). Catalysed by bifunctional aspartokinase / homoserine dehydrogenase 1: thrA; bifunctional aspartokinase / homoserine dehydrogenase 2: PSM_A0303.
4) L-Homoserine <=> O-Succinyl-L-homoserine. Succinyl-CoA + L-Homoserine <=> CoA + O-Succinyl-L-homoserine (R01777, EC 2.3.1.46). Catalysed by homoserine O-acetyltransferase/O-succinyltransferase: metX (PSM_A3049); homoserine O-succinyltransferase/O-acetyltransferase: metA (PSM_A0871).
5) O-Succinyl-L-homoserine <=> L-Cystathionine. O-Succinyl-L-homoserine + L-Cysteine <=> L-Cystathionine + Succinate (R03260, EC 2.5.1.48). Catalysed by cystathionine gamma-synthase: metB (PSM_A0302).
6) From the product of step 3: L-Homoserine <=> O-Phospho-L-homoserine. ATP + L-Homoserine <=> ADP + O-Phospho-L-homoserine (R01771, EC 2.7.1.39). Catalysed by homoserine kinase: thrB (PSM_A0698).
7) O-Phospho-L-homoserine <=> L-Cystathionine. Reaction R13363. No gene is listed for this step.
8) L-Cystathionine <=> L-Homocysteine. L-Cystathionine + H2O <=> L-Homocysteine + Ammonia + Pyruvate (R01286, EC 4.4.1.13). Catalysed by cysteine-S-conjugate beta-lyase: metC (PSM_A1123).
9) L-Homocysteine <=> L-Methionine. 5-Methyltetrahydrofolate + L-Homocysteine <=> Tetrahydrofolate + L-Methionine (R00946, EC 2.1.1.13). Catalysed by 5-methyltetrahydrofolate--homocysteine methyltransferase: PSM_A0872, PSM_A0873. Alternatively: 5-Methyltetrahydropteroyltri-L-glutamate + L-Homocysteine <=> Tetrahydropteroyltri-L-glutamate + L-Methionine (R04405, EC 2.1.1.14). Catalysed by 5-methyltetrahydropteroyltriglutamate--homocysteine methyltransferase: PSM_B0016.

Riboflavin biosynthesis, plants and bacteria, GTP => riboflavin/FMN/FAD (module M00125, complete in this genome)
1) GTP <=> 2,5-Diamino-6-(5-phospho-D-ribosylamino)pyrimidin-4(3H)-one. GTP + 4 H2O <=> Formate + 2,5-Diamino-6-(5-phospho-D-ribosylamino)pyrimidin-4(3H)-one + 2 Orthophosphate (R00425, EC 3.5.4.25). Catalysed by GTP cyclohydrolase II: ribA (PSM_A0576); 3,4-dihydroxy 2-butanone 4-phosphate synthase / GTP cyclohydrolase II: ribB (PSM_A0704).
2) 2,5-Diamino-6-(5-phospho-D-ribosylamino)pyrimidin-4(3H)-one <=> 5-Amino-6-(5'-phosphoribosylamino)uracil. 2,5-Diamino-6-(5-phospho-D-ribosylamino)pyrimidin-4(3H)-one + H2O <=> 5-Amino-6-(5'-phosphoribosylamino)uracil + Ammonia (R03459, EC 3.5.4.26). Catalysed by diaminohydroxyphosphoribosylaminopyrimidine deaminase / 5-amino-6-(5-phosphoribosylamino)uracil reductase: ribD (PSM_A0702).
3) 5-Amino-6-(5'-phosphoribosylamino)uracil <=> 5-Amino-6-(5'-phospho-D-ribitylamino)uracil. 5-Amino-6-(5'-phospho-D-ribitylamino)uracil + NADP+ <=> 5-Amino-6-(5'-phosphoribosylamino)uracil + NADPH + H+ (R03458, EC 1.1.1.193). Catalysed by diaminohydroxyphosphoribosylaminopyrimidine deaminase / 5-amino-6-(5-phosphoribosylamino)uracil reductase: ribD.
4) 5-Amino-6-(5'-phospho-D-ribitylamino)uracil <=> 5-Amino-6-(1-D-ribitylamino)uracil. 5-Amino-6-(5'-phospho-D-ribitylamino)uracil + H2O <=> 5-Amino-6-(1-D-ribitylamino)uracil + Orthophosphate (R07280, EC 3.1.3.104). Catalysed by FMN hydrolase / 5-amino-6-(5-phospho-D-ribitylamino)uracil phosphatase: PSM_A0094.
5) New starting compound: D-Ribulose 5-phosphate <=> L-3,4-Dihydroxybutan-2-one 4-phosphate. D-Ribulose 5-phosphate <=> L-3,4-Dihydroxybutan-2-one 4-phosphate + Formate (R07281, EC 4.1.99.12). Catalysed by 3,4-dihydroxy 2-butanone 4-phosphate synthase / GTP cyclohydrolase II: ribB.
6) 5-Amino-6-(1-D-ribitylamino)uracil + L-3,4-Dihydroxybutan-2-one 4-phosphate <=> 6,7-Dimethyl-8-(D-ribityl)lumazine. 5-Amino-6-(1-D-ribitylamino)uracil + L-3,4-Dihydroxybutan-2-one 4-phosphate <=> 6,7-Dimethyl-8-(D-ribityl)lumazine + 2 H2O + Orthophosphate (R04457, EC 2.5.1.78). Catalysed by 6,7-dimethyl-8-ribityllumazine synthase: ribH (PSM_A0705).
7) 6,7-Dimethyl-8-(D-ribityl)lumazine <=> Riboflavin. 2 6,7-Dimethyl-8-(D-ribityl)lumazine <=> Riboflavin + 5-Amino-6-(1-D-ribitylamino)uracil (R00066, EC 2.5.1.9). Catalysed by riboflavin synthase: ribE (PSM_A0703), PSM_A1302.
8) Riboflavin <=> FMN. ATP + Riboflavin <=> ADP + FMN (R00549, EC 2.7.1.26). Catalysed by riboflavin kinase / FMN adenylyltransferase: ribF (PSM_A0990).
9) FMN <=> FAD. ATP + FMN <=> Diphosphate + FAD (R00161, EC 2.7.7.2). Catalysed by riboflavin kinase / FMN adenylyltransferase: ribF.

Leucine degradation, leucine => acetoacetate + acetyl-CoA (module M00036, complete in this genome)
1) L-Leucine <=> 4-Methyl-2-oxopentanoate. L-Leucine + 2-Oxoglutarate <=> 4-Methyl-2-oxopentanoate + L-Glutamate (R01090, EC 2.6.1.42). Catalysed by branched-chain amino acid aminotransferase: ilvE.
2) 4-Methyl-2-oxopentanoate + Enzyme N6-(lipoyl)lysine => [Dihydrolipoyllysine-residue (2-methylpropanoyl)transferase] S-(3-methylbutanoyl)dihydrolipoyllysine. 4-Methyl-2-oxopentanoate + Thiamin diphosphate <=> 3-Methyl-1-hydroxybutyl-ThPP + CO2 (R07601, EC 1.2.4.4). Catalysed by 2-oxoisovalerate dehydrogenase E1 component subunit alpha: bckdhA (PSM_A1605); 2-oxoisovalerate dehydrogenase E1 component subunit beta: bkdA2 (PSM_A1604). Then: 3-Methyl-1-hydroxybutyl-ThPP + Enzyme N6-(lipoyl)lysine <=> [Dihydrolipoyllysine-residue (2-methylpropanoyl)transferase] S-(3-methylbutanoyl)dihydrolipoyllysine + Thiamin diphosphate (R07602, EC 1.2.4.4). Catalysed by 2-oxoisovalerate dehydrogenase E1 component subunit alpha: bckdhA; 2-oxoisovalerate dehydrogenase E1 component subunit beta: bkdA2.
3) [Dihydrolipoyllysine-residue (2-methylpropanoyl)transferase] S-(3-methylbutanoyl)dihydrolipoyllysine <=> 3-Methylbutanoyl-CoA + Enzyme N6-(dihydrolipoyl)lysine. 3-Methylbutanoyl-CoA + Enzyme N6-(dihydrolipoyl)lysine <=> CoA + [Dihydrolipoyllysine-residue (2-methylpropanoyl)transferase] S-(3-methylbutanoyl)dihydrolipoyllysine (R04097, EC 2.3.1.168). Catalysed by 2-oxoisovalerate dehydrogenase E2 component (dihydrolipoyl transacylase): dbT (PSM_A1603).
4) Enzyme N6-(dihydrolipoyl)lysine <=> Enzyme N6-(lipoyl)lysine. Reaction R07618 (PSM_A2304, lpd), as in step 6 of module M00009.
5) From the product of step 3: 3-Methylbutanoyl-CoA <=> 3-Methylcrotonyl-CoA. 3-Methylbutanoyl-CoA + FAD <=> 3-Methylcrotonyl-CoA + FADH2 (R04095, EC 1.3.8.4). Catalysed by isovaleryl-CoA dehydrogenase: PSM_A1497.
6) 3-Methylcrotonyl-CoA <=> 3-Methylglutaconyl-CoA. ATP + 3-Methylcrotonyl-CoA + HCO3- <=> ADP + Orthophosphate + 3-Methylglutaconyl-CoA (R04138, EC 6.4.1.4). Catalysed by 3-methylcrotonyl-CoA carboxylase alpha subunit: PSM_A1494; 3-methylcrotonyl-CoA carboxylase beta subunit: PSM_A1496.
7) 3-Methylglutaconyl-CoA <=> (S)-3-Hydroxy-3-methylglutaryl-CoA. (S)-3-Hydroxy-3-methylglutaryl-CoA <=> 3-Methylglutaconyl-CoA + H2O (R02085, EC 4.2.1.18). Catalysed by methylglutaconyl-CoA hydratase: PSM_A1495.
8) (S)-3-Hydroxy-3-methylglutaryl-CoA <=> Acetoacetate. (S)-3-Hydroxy-3-methylglutaryl-CoA <=> Acetyl-CoA + Acetoacetate (R01360, EC 4.1.3.4). Catalysed by hydroxymethylglutaryl-CoA lyase: hmgcL (PSM_A1493).

Ubiquinone biosynthesis, prokaryotes, chorismate (+ polyprenyl-PP) => ubiquinol (module M00117, complete in this genome)
1) Chorismate <=> 4-Hydroxybenzoate. 4-Hydroxybenzoate + Pyruvate <=> Chorismate (R01302, EC 4.1.3.40). Catalysed by chorismate lyase: PSM_A0775.
2) 4-Hydroxybenzoate + all-trans-Polyprenyl diphosphate <=> 4-Hydroxy-3-polyprenylbenzoate. all-trans-Polyprenyl diphosphate + 4-Hydroxybenzoate <=> 4-Hydroxy-3-polyprenylbenzoate + Diphosphate (R05000, EC 2.5.1.39). Catalysed by 4-hydroxybenzoate polyprenyltransferase: ubiA (PSM_A0776).
3) 4-Hydroxy-3-polyprenylbenzoate <=> 2-Polyprenylphenol. 2-Polyprenylphenol + CO2 <=> 4-Hydroxy-3-polyprenylbenzoate (R04985, EC 4.1.1.98). Catalysed by 4-hydroxy-3-polyprenylbenzoate decarboxylase: ubiD (PSM_A0110); flavin prenyltransferase: PSM_A0788.
4) 2-Polyprenylphenol <=> 2-Polyprenyl-6-hydroxyphenol. 2-Polyprenylphenol + NADPH + H+ + Oxygen <=> 2-Polyprenyl-6-hydroxyphenol + NADP+ + H2O (R08768, EC 1.14.13.240). Catalysed by 2-polyprenylphenol 6-hydroxylase: visC (PSM_A0611).
5) 2-Polyprenyl-6-hydroxyphenol <=> 2-Polyprenyl-6-methoxyphenol. 2-Polyprenyl-6-hydroxyphenol + S-Adenosyl-L-methionine <=> 2-Polyprenyl-6-methoxyphenol + S-Adenosyl-L-homocysteine (R08769, EC 2.1.1.222). Catalysed by 2-polyprenyl-6-hydroxyphenyl methylase / 3-demethylubiquinone-9 3-methyltransferase: ubiG (PSM_A1463).
6) 2-Polyprenyl-6-methoxyphenol <=> 2-Methoxy-6-all-trans-polyprenyl-1,4-benzoquinol. 2-Polyprenyl-6-methoxyphenol + Oxygen <=> 2-Methoxy-6-all-trans-polyprenyl-1,4-benzoquinol + H2O (R12658, EC 1.14.13.-). Catalysed by 2-octaprenyl-6-methoxyphenol hydroxylase: PSM_A0610.
7) 2-Methoxy-6-all-trans-polyprenyl-1,4-benzoquinol <=> 5-Methoxy-2-methyl-3-(all-trans-polyprenyl)benzene-1,4-diol. S-Adenosyl-L-methionine + 2-Methoxy-6-all-trans-polyprenyl-1,4-benzoquinol <=> S-Adenosyl-L-homocysteine + 5-Methoxy-2-methyl-3-(all-trans-polyprenyl)benzene-1,4-diol (R09737, EC 2.1.1.201). Catalysed by demethylmenaquinone methyltransferase / 2-methoxy-6-polyprenyl-1,4-benzoquinol methylase: ubiE (PSM_A3030).
8) 5-Methoxy-2-methyl-3-(all-trans-polyprenyl)benzene-1,4-diol <=> 3-Demethylubiquinol. 5-Methoxy-2-methyl-3-(all-trans-polyprenyl)benzene-1,4-diol + Reduced acceptor + Oxygen <=> 3-Demethylubiquinol + Acceptor + H2O (R12067, EC 1.14.99.60). Catalysed by 3-demethoxyubiquinol 3-hydroxylase: ubiF (PSM_A1979).
9) 3-Demethylubiquinol <=> Ubiquinol. S-Adenosyl-L-methionine + 3-Demethylubiquinol <=> S-Adenosyl-L-homocysteine + Ubiquinol (R12657, EC 2.1.1.64). Catalysed by 2-polyprenyl-6-hydroxyphenyl methylase / 3-demethylubiquinone-9 3-methyltransferase: ubiG.

Deoxyribonucleotide biosynthesis, ADP/GDP/CDP/UDP => dATP/dGTP/dCTP/dUTP (module M00053, complete in this genome)
1) ADP <=> dADP. dADP + Thioredoxin disulfide + H2O <=> Thioredoxin + ADP (R02017, EC 1.17.4.1). Catalysed by ribonucleoside-diphosphate reductase alpha chain: nrdA (PSM_A1461); ribonucleoside-diphosphate reductase beta chain: nrdB (PSM_A1459).
2) dADP <=> dATP. ATP + dADP <=> ADP + dATP (R01137, EC 2.7.4.6). Catalysed by nucleoside-diphosphate kinase: ndk (PSM_B0178).
3) New starting compound: GDP <=> dGDP. dGDP + Thioredoxin disulfide + H2O <=> GDP + Thioredoxin (R02019, EC 1.17.4.1). Catalysed by ribonucleoside-diphosphate reductase alpha chain: nrdA; ribonucleoside-diphosphate reductase beta chain: nrdB.
4) dGDP <=> dGTP. ATP + dGDP <=> ADP + dGTP (R01857, EC 2.7.4.6). Catalysed by nucleoside-diphosphate kinase: ndk.
5) New starting compound: CDP <=> dCDP. dCDP + Thioredoxin disulfide + H2O <=> Thioredoxin + CDP (R02024, EC 1.17.4.1). Catalysed by ribonucleoside-diphosphate reductase alpha chain: nrdA; ribonucleoside-diphosphate reductase beta chain: nrdB.
6) dCDP <=> dCTP. ATP + dCDP <=> ADP + dCTP (R02326, EC 2.7.4.6). Catalysed by nucleoside-diphosphate kinase: ndk.
7) New starting compound: UDP <=> dUDP. dUDP + Thioredoxin disulfide + H2O <=> Thioredoxin + UDP (R02018, EC 1.17.4.1). Catalysed by ribonucleoside-diphosphate reductase alpha chain: nrdA; ribonucleoside-diphosphate reductase beta chain: nrdB.
8) dUDP <=> dUTP. ATP + dUDP <=> ADP + dUTP (R02331, EC 2.7.4.6). Catalysed by nucleoside-diphosphate kinase: ndk.

Gluconeogenesis, oxaloacetate => fructose-6P (module M00003, complete in this genome)
1) Oxaloacetate <=> Phosphoenolpyruvate. ATP + Oxaloacetate <=> ADP + Phosphoenolpyruvate + CO2 (R00341, EC 4.1.1.49). Catalysed by phosphoenolpyruvate carboxykinase (ATP): pck (PSM_A0722).
2) Phosphoenolpyruvate <=> 2-Phospho-D-glycerate. Reaction R00658 (eno), as in step 9 of module M00001.
3) 2-Phospho-D-glycerate <=> 3-Phospho-D-glycerate. Reaction R01518 (PSM_A2178, gpmM), as in step 8 of module M00001.
4) 3-Phospho-D-glycerate <=> 3-Phospho-D-glyceroyl phosphate. Reaction R01512 (pgk), as in step 7 of module M00001.
5) 3-Phospho-D-glyceroyl phosphate <=> D-Glyceraldehyde 3-phosphate. Reaction R01061 (gapA, PSM_A1396), as in step 6 of module M00001.
6) D-Glyceraldehyde 3-phosphate <=> Glycerone phosphate. Reaction R01015 (tpiA), as in step 5 of module M00001.
7) Glycerone phosphate + D-Glyceraldehyde 3-phosphate <=> D-Fructose 1,6-bisphosphate. Reaction R01068 (fbaA), as in step 4 of module M00001.
8) D-Fructose 1,6-bisphosphate <=> D-Fructose 6-phosphate. D-Fructose 1,6-bisphosphate + H2O <=> D-Fructose 6-phosphate + Orthophosphate (R00762, EC 3.1.3.11). Catalysed by fructose-1,6-bisphosphatase I: fbp (PSM_A0355).

Siroheme biosynthesis, glutamyl-tRNA => siroheme (module M00846, complete in this genome)
1) L-Glutamyl-tRNA(Glu) <=> (S)-4-Amino-5-oxopentanoate. Reaction R04109 (hemA), as in step 2 of module M00121.
2) (S)-4-Amino-5-oxopentanoate <=> 5-Aminolevulinate. Reaction R02272 (hemL, PSM_A2268), as in step 3 of module M00121.
3) 5-Aminolevulinate <=> Porphobilinogen. Reaction R00036 (hemB), as in step 4 of module M00121.
4) Porphobilinogen <=> Hydroxymethylbilane. Reaction R00084 (hemC), as in step 5 of module M00121.
5) Hydroxymethylbilane <=> Uroporphyrinogen III. Reaction R03165 (PSM_A0104), as in step 6 of module M00121.
6) Uroporphyrinogen III <=> Precorrin 2. 2 S-Adenosyl-L-methionine + Uroporphyrinogen III <=> 2 S-Adenosyl-L-homocysteine + Precorrin 2 (R03194, EC 2.1.1.107). Catalysed by uroporphyrin-III C-methyltransferase / precorrin-2 dehydrogenase / sirohydrochlorin ferrochelatase: cysG (PSM_A0226); uroporphyrinogen III methyltransferase / synthase: PSM_A0104.
7) Precorrin 2 <=> Sirohydrochlorin. Precorrin 2 + NAD+ <=> Sirohydrochlorin + NADH + H+ (R03947, EC 1.3.1.76). Catalysed by uroporphyrin-III C-methyltransferase / precorrin-2 dehydrogenase / sirohydrochlorin ferrochelatase: cysG.
